One subsystem of SRR9206120.asm1 (Gibbons-Lab/2021_microbiome_course_data), a genome-scale metabolic model of an organism or community that the file does not name: 7 reactions and 4 genes.
The model file names no subsystems; reactions are grouped by the subsystem or pathway that their identifiers have in BiGG, VMH, KEGG or MetaCyc, so a group may be only a fragment of its pathway.

reaction | equation | compartment | EC | gene rule | PMID
Benzoate CoA ligase | ATP + Benzoate + CoA + 4 H+ => AMP + Benzoyl-CoA + Diphosphate | cytosol | 6.2.1.25 | k141_7_41 | -
Benzoylsuccinyl-CoA thiolase | CoA + 4 H+ + O-Succinylbenzoyl-CoA <=> Benzoyl-CoA + Succinyl-CoA | cytosol | - | - | -
Succinyl:benzoate CoA transferase | Benzoate + 4 H+ + Succinyl-CoA <=> Benzoyl-CoA + Succinate | cytosol | - | k141_108_34 | -
Succinyl:4-hydroxybenzoate CoA transferase | 4-Hydroxybenzoate + Succinyl-CoA <=> 4 hydroxybenoyl CoA + Succinate | cytosol | - | k141_108_34 | -
4-hydroxybenzoate--coenzyme A ligase | 4-Hydroxybenzoate + ATP + CoA => 4 hydroxybenoyl CoA + AMP + Diphosphate | cytosol | 6.2.1.27 | k141_7_41 | -
Benzylsuccinate synthase | Fumarate + Toluene <=> Benzylsuccinate | cytosol | 4.1.99.11 | k141_90_18 | -
2-[hydroxy(phenyl)methyl]-succinyl-CoA dehydrogenase | (Hydroxymethylphenyl)succinyl-CoA + NAD+ <=> H+ + NADH + O-Succinylbenzoyl-CoA | cytosol | - | k141_86_8 | -

Subsystem: Aromatic Compound degradation